Cardiolipin Biosynthesis CL(i-13:0/i-15:0/a-25:0/a-15:0)[rac] (SMP0434308)

Organism: Homo sapiens
Category: Metabolite Pathway / Metabolic

Description
Cardiolipin (CL) is an important component of the inner mitochondrial membrane where it constitutes about 20% of the total lipid composition. It is essential for the optimal function of numerous enzymes that are involved in mitochondrial energy metabolism (Wikipedia). Cardiolipin biosynthesis occurs mainly in the mitochondria, but there also exists an alternative synthesis route for CDP-diacylglycerol that takes place in the endoplasmic reticulum. This second route may supplement this pathway. All membrane-localized enzymes are coloured dark green in the image. First, dihydroxyacetone phosphate (or glycerone phosphate) from glycolysis is used by the cytosolic enzyme glycerol-3-phosphate dehydrogenase [NAD(+)] to synthesize sn-glycerol 3-phosphate. Second, the mitochondrial outer membrane enzyme glycerol-3-phosphate acyltransferase esterifies an acyl-group to the sn-1 position of sn-glycerol 3-phosphate to form 1-acyl-sn-glycerol 3-phosphate (lysophosphatidic acid or LPA). Third, the enzyme 1-acyl-sn-glycerol-3-phosphate acyltransferase converts LPA into phosphatidic acid (PA or 1,2-diacyl-sn-glycerol 3-phosphate) by esterifying an acyl-group to the sn-2 position of the glycerol backbone. PA is then transferred to the inner mitochondrial membrane to continue cardiolipin synthesis. Fourth, magnesium-dependent phosphatidate cytidylyltransferase catalyzes the conversion of PA into CDP-diacylglycerol. Fifth, CDP-diacylglycerol--glycerol-3-phosphate 3-phosphatidyltransferase synthesizes phosphatidylglycerophosphate (PGP). Sixth, phosphatidylglycerophosphatase and protein-tyrosine phosphatase dephosphorylates PGP to form phosphatidylglycerol (PG). Last, cardiolipin synthase catalyzes the synthesis of cardiolipin by transferring a phosphatidyl group from a second CDP-diacylglycerol to PG. It requires a divalent metal cation cofactor.

Reactions among these elements
1. Dihydroxyacetone phosphate + NADH => Glycerol 3-phosphate + NAD; catalysed by Glycerol-3-phosphate dehydrogenase [NAD(+)], cytoplasmic (GPD1)
2. Isotridecanoyl-CoA + Glycerol 3-phosphate => Coenzyme A + LysoPA(i-13:0/0:0); catalysed by Glycerol-3-phosphate acyltransferase (GPAM)
3. LysoPA(i-13:0/0:0) + Isopentadecanoyl-CoA => PA(i-13:0/i-15:0) + Coenzyme A; catalysed by 1-Acyl-sn-glycerol-3-phosphate acyltransferase epsilon (AGPAT5)
4. Cytidine triphosphate + PA(i-13:0/i-15:0) => Pyrophosphate + CDP-DG(i-13:0/i-15:0); catalysed by Phosphatidate cytidylyltransferase 2 (CDS2)
5. CDP-DG(i-13:0/i-15:0) + Glycerol 3-phosphate => PGP(i-13:0/i-15:0) + Cytidine monophosphate; catalysed by CDP-diacylglycerol--glycerol-3-phosphate 3-phosphatidyltransferase, mitochondrial (PGS1)

Proteins
Glycerol-3-phosphate dehydrogenase [NAD(+)], cytoplasmic (GPD1, P21695); 1-Acyl-sn-glycerol-3-phosphate acyltransferase epsilon (AGPAT5, Q9NUQ2); Phosphatidate cytidylyltransferase 2 (CDS2, O95674); CDP-diacylglycerol--glycerol-3-phosphate 3-phosphatidyltransferase, mitochondrial (PGS1, Q32NB8); Phosphatidylglycerophosphatase and protein-tyrosine phosphatase 1 (PTPMT1, Q8WUK0); Cardiolipin synthase (CRLS1, Q9UJA2); Glycerol-3-phosphate acyltransferase

Genes in the diagram
GPAM

Metabolites
CDP-DG(a-25:0/a-15:0); CDP-DG(i-13:0/i-15:0); Coenzyme A; Cytidine monophosphate; Cytidine triphosphate; Dihydroxyacetone phosphate; Glycerol 3-phosphate; Hydrogen Ion; Isopentadecanoyl-CoA; Isotridecanoyl-CoA; LysoPA(i-13:0/0:0); NAD; NADH; PA(i-13:0/i-15:0); PG(16:0/16:0); PGP(i-13:0/i-15:0); Phosphate; Pyrophosphate; Water

References
PMID 16678169, PMID 21173190, PMID 22409430, PMID 18238778, PMID 16460752, PMID 24549054, PMID 7772607, PMID 14702039, PMID 17974005